Path2Models BMID000000140242: Glycine, serine and threonine metabolism
Organism: Treponema primitia (strain ATCC BAA-887 / DSM 12427 / ZAS-2)
32 reactions and 48 genes.
The model assigns no subsystems; reactions are grouped by the KEGG pathway of their KEGG reaction, so a group may be only a fragment of its pathway. Arrows are two-way because the pipeline did not curate directions.

1. ATP:L-aspartate 4-phosphotransferase, EC 2.7.2.4
   ATP + L-aspartate(1-) <=> 4-phosphonato-L-aspartic acid(2-) + ADP  (intracellular)
   Genes: TREPR_2791 or TREPR_2974 or MetaCyc_GH5L_1129_MONOMER or MetaCyc_GH5L_1300_MONOMER
   KEGG R00480

2. L-Aspartate-4-semialdehyde:NADP+ oxidoreductase (phosphorylating), EC 1.2.1.11
   H(+) + 4-phosphonato-L-aspartic acid(2-) + NADPH <=> L-aspartate 4-semialdehyde + NADP(+) + phosphate  (intracellular)
   Genes: TREPR_2977 or MetaCyc_GH5L_1126_MONOMER
   KEGG R02291

3. L-Homoserine:NAD+ oxidoreductase, EC 1.1.1.3
   H(+) + NADH(2-) + L-aspartate 4-semialdehyde <=> L-homoserine zwitterion + NAD(+)  (intracellular)
   Genes: TREPR_2791
   KEGG R01773

4. ATP:L-homoserine O-phosphotransferase, EC 2.7.1.39
   H(+) + O-phosphonato-L-homoserine(2-) + ADP <=> ATP + L-homoserine zwitterion  (intracellular)
   Genes: TREPR_3042
   KEGG R01771

5. L-homoserine:NADP+ oxidoreductase, EC 1.1.1.3
   H(+) + L-aspartate 4-semialdehyde + NADPH <=> L-homoserine zwitterion + NADP(+)  (intracellular)
   Genes: TREPR_2791 or MetaCyc_GH5L_1300_MONOMER
   KEGG R01775

6. D-Glycerate:NADP+ 2-oxidoreductase, EC 1.1.1.79, 1.1.1.81, 1.1.1.92
   H(+) + 3-hydroxypyruvate + NADPH <=> D-glycerate + NADP(+)  (intracellular)
   Genes: TREPR_1805 or MetaCyc_GH5L_2234_MONOMER
   KEGG R01392

7. D-Glycerate:NAD+ 2-oxidoreductase, EC 1.1.1.26, 1.1.1.29, 1.1.1.79, 1.1.1.81
   H(+) + NADH(2-) + 3-hydroxypyruvate <=> D-glycerate + NAD(+)  (intracellular)
   Genes: TREPR_1805 or MetaCyc_GH5L_2234_MONOMER
   KEGG R01388

8. ATP:(R)-glycerate 2-phosphotransferase, EC 2.7.1.165, 2.7.1.31
   H(+) + 2-phospho-D-glycerate + ADP <=> D-glycerate + ATP  (intracellular)
   Genes: MetaCyc_GH5L_2234_MONOMER
   KEGG R08572

9. 3-Phospho-D-glycerate:NAD+ 2-oxidoreductase, EC 1.1.1.95
   H(+) + NADH(2-) + 3-phospho-hydroxypyruvate <=> 3-phospho-D-glycerate + NAD(+)  (intracellular)
   Genes: TREPR_1968 or TREPR_3802 or MetaCyc_GH5L_346_MONOMER or MetaCyc_GH5L_2084_MONOMER
   KEGG R01513

10. 2-Phospho-D-glycerate 2,3-phosphomutase, EC 5.4.2.1, 5.4.2.4
   3-phospho-D-glycerate <=> 2-phospho-D-glycerate  (intracellular)
   Genes: TREPR_2434 or TREPR_2955 or MetaCyc_GH5L_1148_MONOMER or MetaCyc_GH5L_1647_MONOMER
   KEGG R01518

11. dihydrolipoylprotein:NAD+ oxidoreductase, EC 1.8.1.4
   H(+) + NADH(2-) + lipoylprotein <=> dihydrolipoylprotein + NAD(+)  (intracellular)
   Genes: TREPR_3835
   KEGG R03815

12. S-aminomethyldihydrolipoylprotein:(6S)-tetrahydrofolate aminomethyltransferase (ammonia-forming), EC 2.1.2.10
   NH4(+) + dihydrolipoylprotein + (6R)-5,10-methylenetetrahydrofolate <=> (6S)-5,6,7,8-tetrahydrofolate + S(8)-aminomethyldihydrolipoylprotein  (intracellular)
   Genes: TREPR_3840
   KEGG R04125

13. glycine:lipoylprotein oxidoreductase (decarboxylating and acceptor-aminomethylating), EC 1.4.4.2
   CO(2) + S(8)-aminomethyldihydrolipoylprotein <=> glycine + lipoylprotein  (intracellular)
   Genes: TREPR_3837 or TREPR_3838
   KEGG R03425

14. L-Allothreonine acetaldehyde-lyase, EC 4.1.2.48, 4.1.2.49, 4.1.2.5
   glycine + acetaldehyde <=> L-allothreonine zwitterion  (intracellular)
   Genes: TREPR_1108 or MetaCyc_GH5L_2893_MONOMER
   KEGG R06171

15. L-threonine acetaldehyde-lyase (glycine-forming), EC 4.1.2.48, 4.1.2.5
   glycine + acetaldehyde <=> L-threonine zwitterion  (intracellular)
   Genes: TREPR_1108
   KEGG R00751

16. O-phospho-L-homoserine phosphate-lyase (adding water;L-threonine-forming), EC 4.2.3.1, 4.2.99.2
   O-phosphonato-L-homoserine(2-) + H2O <=> L-threonine zwitterion + phosphate  (intracellular)
   Genes: TREPR_0256 or TREPR_0421 or MetaCyc_GH5L_13_MONOMER or MetaCyc_GH5L_21_MONOMER or MetaCyc_GH5L_3548_MONOMER
   KEGG R01466

17. L-threonine:NAD+ oxidoreductase, EC 1.1.1.103
   2 H(+) + NADH(2-) + L-2-amino-3-oxobutanoate <=> L-threonine zwitterion + NAD(+)  (intracellular)
   Genes: MetaCyc_GH5L_531_MONOMER
   KEGG R01465

18. L-threonine ammonia-lyase (2-oxobutanoate-forming), EC 4.3.1.19
   NH4(+) + 2-oxobutanoate <=> L-threonine zwitterion  (intracellular)
   KEGG R00996

19. Acetyl-CoA:glycine C-acetyltransferase, EC 2.3.1.29, 2.3.1.37
   H(+) + CoA + L-2-amino-3-oxobutanoate <=> acetyl-CoA(4-) + glycine  (intracellular)
   Genes: TREPR_3054 or MetaCyc_GH5L_1050_MONOMER
   KEGG R00371

20. 5,10-Methylenetetrahydrofolate:glycine hydroxymethyltransferase, EC 2.1.2.1
   (6R)-5,10-methylenetetrahydrofolate + H2O + glycine <=> L-serine + (6S)-5,6,7,8-tetrahydrofolate  (intracellular)
   Genes: TREPR_3840
   KEGG R00945

21. O-phospho-L-serine phosphohydrolase, EC 3.1.3.2, 3.1.3.26, 3.1.3.3, 3.1.3.8
   H2O + O-phospho-L-serine <=> L-serine + phosphate  (intracellular)
   Genes: TREPR_3042 or MetaCyc_GH5L_1061_MONOMER
   KEGG R00582

22. L-serine ammonia-lyase, EC 4.2.1.13, 4.3.1.15, 4.3.1.17, 4.3.1.19
   NH4(+) + pyruvate <=> L-serine  (intracellular)
   Genes: TREPR_1352
   KEGG R00220

23. L-serine hydro-lyase [adding 1-C-(indol-3-yl)glycerol 3-phosphate; L-tryptophan and glyceraldehyde-3-phosphate-forming], EC 4.2.1.20
   H2O + D-glyceraldehyde 3-phosphate + L-tryptophan zwitterion <=> L-serine + (1S,2R)-1-C-(indol-3-yl)glycerol 3-phosphate(2-)  (intracellular)
   Genes: TREPR_0387 or TREPR_0388 or TREPR_0456 or MetaCyc_GH5L_3579_MONOMER or MetaCyc_GH5L_3580_MONOMER
   KEGG R02722

24. L-serine hydro-lyase (adding homocysteine; L-cystathionine-forming), EC 4.2.1.22
   H2O + L-cystathionine dizwitterion <=> homocysteine zwitterion + L-serine  (intracellular)
   KEGG R01290

25. Trimethylaminoacetate:L-homosysteine S-methyltransferase, EC 2.1.1.5
   homocysteine zwitterion + betaine <=> N,N-dimethylglycine zwitterion + L-methionine zwitterion  (intracellular)
   Genes: TREPR_0120 or TREPR_1556 or TREPR_2898
   KEGG R02821

26. L-Serine:glyoxylate aminotransferase, EC 2.6.1.45
   L-serine + glyoxylate <=> glycine + 3-hydroxypyruvate  (intracellular)
   KEGG R00588

27. sarcosine:oxygen oxidoreductase (demethylating), EC 1.5.3.1
   H2O + sarcosine + dioxygen <=> hydrogen peroxide + glycine + formaldehyde  (intracellular)
   KEGG R00610

28. 3-Phosphoserine:2-oxoglutarate aminotransferase, EC 2.6.1.52
   2-oxoglutarate + O-phospho-L-serine <=> 3-phospho-hydroxypyruvate + L-glutamate  (intracellular)
   Genes: TREPR_3803 or MetaCyc_GH5L_345_MONOMER
   KEGG R04173

29. Creatine amidinohydrolase, EC 3.5.3.3
   H2O + creatine zwitterion <=> urea + sarcosine  (intracellular)
   Genes: MetaCyc_GH5L_2254_MONOMER
   KEGG R01566

30. L-cystathionine cysteine-lyase (deaminating; 2-oxobutanoate-forming), EC 4.4.1.1
   H2O + L-cystathionine dizwitterion <=> NH4(+) + 2-oxobutanoate + L-cysteine zwitterion  (intracellular)
   Genes: MetaCyc_GH5L_3347_MONOMER or MetaCyc_GH5L_3348_MONOMER
   KEGG R01001

31. D-serine ammonia-lyase, EC 4.3.1.18
   NH4(+) + pyruvate <=> D-serine zwitterion  (intracellular)
   Genes: TREPR_0461 or MetaCyc_GH5L_3509_MONOMER
   KEGG R00221

32. aminoacetone:oxygen oxidoreductase(deaminating), EC 1.4.3.21, 1.4.3.4
   NH4(+) + hydrogen peroxide + methylglyoxal <=> ammonioacetone + H2O + dioxygen  (intracellular)
   KEGG R02529

Genes: TREPR_2434, TREPR_2955, MetaCyc_GH5L_1148_MONOMER, MetaCyc_GH5L_1647_MONOMER, TREPR_1968, TREPR_3802, MetaCyc_GH5L_346_MONOMER, MetaCyc_GH5L_2084_MONOMER, TREPR_1108, MetaCyc_GH5L_2893_MONOMER, TREPR_2791, TREPR_2974, MetaCyc_GH5L_1129_MONOMER, MetaCyc_GH5L_1300_MONOMER, TREPR_3803, MetaCyc_GH5L_345_MONOMER, TREPR_3042, MetaCyc_GH5L_1061_MONOMER, TREPR_0256, TREPR_0421, MetaCyc_GH5L_13_MONOMER, MetaCyc_GH5L_21_MONOMER, MetaCyc_GH5L_3548_MONOMER, TREPR_3054, MetaCyc_GH5L_1050_MONOMER, TREPR_2977, MetaCyc_GH5L_1126_MONOMER, TREPR_1352, TREPR_3837, TREPR_3838, TREPR_0461, MetaCyc_GH5L_3509_MONOMER, TREPR_1805, MetaCyc_GH5L_2234_MONOMER, TREPR_3840, TREPR_3835, TREPR_0387, TREPR_0388, TREPR_0456, MetaCyc_GH5L_3579_MONOMER, MetaCyc_GH5L_3580_MONOMER, TREPR_0120, TREPR_1556, TREPR_2898, MetaCyc_GH5L_2254_MONOMER, MetaCyc_GH5L_3347_MONOMER, MetaCyc_GH5L_3348_MONOMER, MetaCyc_GH5L_531_MONOMER